Vitamin B2 metabolism in Escherichia coli KTE174
Subsystem of AGORA2 Escherichia coli KTE174, a genome-scale metabolic model of Escherichia coli KTE174, version 2.01. It holds 16 reactions and 23 genes.

1. 3,4-Dihydroxy-2-butanone-4-phosphate synthase, EC 4.1.99.12
   D-ribulose 5-phosphate(2-) => 3,4-dihydroxy-2-butanone 4-phosphate + Formate + proton  (cytosol)
   Genes: 1169400.3.3438_6.peg

2. riboflavin synthase, EC 2.5.1.9
   4-(1-D-Ribitylamino)-5-aminouracil + 3,4-dihydroxy-2-butanone 4-phosphate => 6,7-Dimethyl-8-(1-D-ribityl)lumazine + 2 Water + hydrogenphosphate  (cytosol)
   Genes: 1169400.3.555_8.peg

3. riboflavin synthase, EC 2.5.1.9
   2 6,7-Dimethyl-8-(1-D-ribityl)lumazine => 4-(1-D-Ribitylamino)-5-aminouracil + Riboflavin  (cytosol)
   Genes: 1169400.3.1861_10.peg

4. CTP:riboflavin 5-phosphotransferase
   CTP + Riboflavin <=> CDP + FMN + proton  (cytosol)
   Genes: WP_001296434.1

5. Acid Phosphatase (FMN), EC 3.1.3.2
   FMN + Water => hydrogenphosphate + Riboflavin  (cytosol)
   Genes: WP_000114254.1

6. Riboflavin Kinase, EC 2.7.1.26
   ATP + Riboflavin => ADP + FMN + proton  (cytosol)
   Genes: 1169400.3.113_19_17.peg

7. FMN Adenylyltransferase, EC 2.7.7.2
   ATP + FMN + proton => Flavin adenine dinucleotide oxidized + Diphosphate  (cytosol)
   Genes: 1169400.3.113_19_17.peg

8. FMN reductase, EC 1.5.1.29
   FMN + proton + Nicotinamide adenine dinucleotide - reduced => Reduced FMN + Nicotinamide adenine dinucleotide  (cytosol)
   Genes: WKQ_RS18070 or WP_001179443.1

9. diaminohydroxyphosphoribosylaminopryrimidine deaminase (25drapp), EC 3.5.4.26
   2,5-Diamino-6-(ribosylamino)-4-(3H)-pyrimidinone 5-phosphate + Water + proton => 5-Amino-6-(5-phosphoribosylamino)uracil + Ammonium  (cytosol)
   Genes: 1169400.3.554_2_5.peg

10. 5-amino-6-(5-phosphoribosylamino)uracil reductase, EC 1.1.1.193
   5-Amino-6-(5-phosphoribosylamino)uracil + proton + Nicotinamide adenine dinucleotide phosphate - reduced => 5-Amino-6-(5-phosphoribitylamino)uracil + Nicotinamide adenine dinucleotide phosphate  (cytosol)
   Genes: 1169400.3.554_2_5.peg

11. pyrimidine phosphatase, EC 3.1.3.-
   5-Amino-6-(5-phosphoribitylamino)uracil + Water => 4-(1-D-Ribitylamino)-5-aminouracil + hydrogenphosphate  (cytosol)
   Genes: WP_001298457.1

12. Ferroxidase, EC 1.16.3.1
   4 Fe2+ + 4 proton + O2 => 4 Fe3+ + 2 Water  (cytosol)
   Genes: WKQ_RS18675

13. GTP cyclohydrolase II, EC 3.5.4.25
   GTP + 3 Water => 2,5-Diamino-6-hydroxy-4-(5-phosphoribosylamino)-pyrimidine + Formate + 2 proton + Diphosphate  (cytosol)
   Genes: 1169400.3.1509.peg

14. diaminohydroxyphosphoribosylaminopyrimidine deaminase, EC 3.5.4.26
   2,5-Diamino-6-hydroxy-4-(5-phosphoribosylamino)-pyrimidine + Water + proton => 5-Amino-6-(5-phosphoribosylamino)uracil + Ammonium  (cytosol)
   Genes: (WKQ_RS20365 and WKQ_RS20365) or (WKQ_RS08120 or WP_000012245.1)

15. GTP diphosphokinase, EC 2.7.6.5
   ATP + GTP => AMP + Guanosine 3-diphosphate 5-triphosphate + proton  (cytosol)
   Genes: WKQ_RS08650 or WKQ_RS03750 or WP_000226815.1

16. 5-Nucleotidase (dTMP), EC 3.1.3.35, 3.1.3.5, 3.1.3.89
   Water + NMN => hydrogenphosphate + N-Ribosylnicotinamide  (cytosol)
   Genes: (WKQ_RS02165 or WKQ_RS02150 or WKQ_RS02160 or WKQ_RS20045) or WKQ_RS01485